Cysteine and methionine metabolism in Lactobacillus acidophilus
Subsystem of Lactobacillus acidophilus strain MN-BM-F01 (Tjmoutinho/Lactobacillus), a genome-scale metabolic model of Lactobacillus acidophilus. It holds 15 reactions and 18 genes.
The model file names no subsystems; reactions are grouped by the subsystem or pathway that their identifiers have in BiGG, VMH, KEGG or MetaCyc, so a group may be only a fragment of its pathway.

- Acetyl-CoA + L-Serine => CoA + O-Acetyl-L-serine in the cytosol. acetyl-CoA:L-serine O-acetyltransferase (EC 2.3.1.30), encoded by 1579__SBML_DOT!SBML_DOT__peg_._1265.
- H2S + O-Acetyl-L-serine => Acetate + L-Cysteine in the cytosol. O3-acetyl-L-serine:hydrogen-sulfide 2-amino-2-carboxyethyltransferase (EC 2.5.1.47, 2.5.1.65), encoded by 1579__SBML_DOT!SBML_DOT__peg_._1391.
- L-Cysteine + O-Acetyl-L-homoserine <=> Acetate + H+ + Cystathionine in the cytosol. O-Acetyl-L-homoserine succinate-lyase (adding cysteine) (EC 2.5.1.48), encoded by 1579__SBML_DOT!SBML_DOT__peg_._1366.
- H2O + L-Cysteine => NH3 + Pyruvate + H+ + H2S in the cytosol. L-Cysteine hydrogen-sulfide-lyase (deaminating; pyruvate-forming) (EC 4.1.99.1, 4.4.1.1, 4.4.1.28), encoded by 1579__SBML_DOT!SBML_DOT__peg_._1264.
- H2S + O-Succinyl-L-homoserine => Succinate + Homocysteine in the cytosol. O4-succinyl-L-homoserine:hydrogen sulfide S-(3-amino-3-carboxypropyl)transferase (EC 2.5.1.-, 2.5.1.48), encoded by 1579__SBML_DOT!SBML_DOT__peg_._350 or 1579__SBML_DOT!SBML_DOT__peg_._351.
- S-Adenosyl-L-methionine + Homocysteine => S-Adenosyl-homocysteine + L-Methionine + H+ in the cytosol. S-Adenosyl-L-methionine:L-homocysteine S-methyltransferase (EC 2.1.1.10), encoded by 1579__SBML_DOT!SBML_DOT__peg_._236 or 1579__SBML_DOT!SBML_DOT__peg_._284.
- H2O + S-Adenosyl-homocysteine <=> Adenine + S-Ribosylhomocysteine in the cytosol. S-Adenosyl-L-homocysteine homocysteinylribohydrolase (EC 3.2.2.9), encoded by 1579__SBML_DOT!SBML_DOT__peg_._721 and 1579__SBML_DOT!SBML_DOT__peg_._721.
- H2O + 5-Methylthioadenosine <=> Adenine + 5-Methylthio-D-ribose in the cytosol. Methylthioadenosine methylthioribohydrolase (EC 3.2.2.16, 3.2.2.9), encoded by 1579__SBML_DOT!SBML_DOT__peg_._721 and 1579__SBML_DOT!SBML_DOT__peg_._721.
- Homocysteine + 5-Methyltetrahydropteroyltri-L-glutamate <=> L-Methionine + Tetrahydropteroyltri-L-glutamate in the cytosol. 5-Methyltetrahydropteroyltri-L-glutamate:L-homocysteine S-methyltransferase (EC 2.1.1.14), encoded by 1579__SBML_DOT!SBML_DOT__peg_._1259.
- H2O + ATP + L-Methionine => Phosphate + PPi + S-Adenosyl-L-methionine + H+ in the cytosol. ATP:L-methionine S-adenosyltransferase (EC 2.5.1.6), encoded by 1579__SBML_DOT!SBML_DOT__peg_._1505.
- H2S + O-Acetyl-L-homoserine => Acetate + Homocysteine in the cytosol. O-acetyl-L-homoserine:hydrogen sulfide S-(3-amino-3-carboxypropyl)transferase (EC 2.5.1.49, 4.2.99.10), encoded by 1579__SBML_DOT!SBML_DOT__peg_._350 or 1579__SBML_DOT!SBML_DOT__peg_._351.
- H2S2O3 + O-Acetyl-L-homoserine + trdrd => Acetate + H+ + Sulfite + Homocysteine + trdox in the cytosol. O-acetyl-L-homoserine acetate-lyase (L-homocysteine forming), encoded by 1579__SBML_DOT!SBML_DOT__peg_._350 or 1579__SBML_DOT!SBML_DOT__peg_._351.
- NAD + 3-Mercaptolactate <=> NADH + H+ + Mercaptopyruvate in the cytosol. 3-Mercaptolactate:NAD+ oxidoreductase (EC 1.1.1.27), encoded by 1579__SBML_DOT!SBML_DOT__peg_._113 or 1579__SBML_DOT!SBML_DOT__peg_._83.
- Succinyl-CoA + L-Homoserine => CoA + O-Succinyl-L-homoserine in the cytosol. Succinyl-CoA:L-homoserine O-succinyltransferase (EC 2.3.1.46), encoded by 1579__SBML_DOT!SBML_DOT__peg_._1126 or 1579__SBML_DOT!SBML_DOT__peg_._1127 or 1579__SBML_DOT!SBML_DOT__peg_._1128 or 1579__SBML_DOT!SBML_DOT__peg_._1390 or 1579__SBML_DOT!SBML_DOT__peg_._97.
- H2O + O-Succinyl-L-homoserine => NH3 + Succinate + H+ + 2-Oxobutyrate in the cytosol. O-Succinyl-L-homoserine succinate-lyase (deaminating; 2-oxobutanoate-forming) (EC 2.5.1.48, 4.3.1.-), encoded by 1579__SBML_DOT!SBML_DOT__peg_._1366.